Path2Models BMID000000142490: alpha-Linolenic acid metabolism
Organism: Escherichia coli O7:K1 str. CE10
5 reactions and 2 genes.
The model assigns no subsystems; reactions are grouped by the KEGG pathway of their KEGG reaction, so a group may be only a fragment of its pathway. Arrows are two-way because the pipeline did not curate directions.

- CoA + OPC4-3-ketoacyl-CoA <-> acetyl-CoA(4-) + jasmonoyl-CoA in the intracellular. R07899 (EC 2.3.1.16), encoded by CE10_2728.
- CoA + OPC6-3-ketoacyl-CoA <-> acetyl-CoA(4-) + OPC4-CoA in the intracellular. R07895 (EC 2.3.1.16), encoded by CE10_2728.
- CoA + OPC8-3-ketoacyl-CoA <-> acetyl-CoA(4-) + OPC6-CoA in the intracellular. R07891 (EC 2.3.1.16), encoded by CE10_2728.
- alpha-linolenate + 1-acylglycerophosphocholine <-> a 1,2-diacyl-sn-glycero-3-phosphocholine + H2O in the intracellular. R07859 (EC 3.1.1.4), encoded by CE10_4471.
- 2-acylglycerophosphocholine + alpha-linolenate <-> a 1,2-diacyl-sn-glycero-3-phosphocholine + H2O in the intracellular. R07860 (EC 3.1.1.32), encoded by CE10_4471.

Genes: CE10_2728, CE10_4471